One subsystem of RAW264_7_v2 (chebaleksandr/MACROPHAGE_BI_2018), a genome-scale metabolic model of Mus musculus: 9 reactions and 7 genes.

- ATP + NAD+ => ADP + H+ + NADP+ in the cytoplasm. NAD kinase (EC 2.7.1.23), encoded by Nadk.
- H2O + NAD+ => ADPribose + H+ + Nicotinamide in the cytoplasm. NAD nucleosidase (EC 3.2.2.5, 3.2.2.6, 3.5.1.-), no gene assigned.
- S-Adenosyl-L-methionine + Nicotinamide => 1-Methylnicotinamide + S-Adenosyl-L-homocysteine in the cytoplasm. Nicotinamide N methyltransferase (EC 2.1.1.1), encoded by Nnmt.
- Phosphate + N-Ribosylnicotinamide <=> H+ + Nicotinamide + alpha-D-Ribose 1-phosphate in the cytoplasm. Purine nucleoside phosphorylase (EC 2.4.2, 2.4.2.1), encoded by Pnp.
- ATP + H+ + NMN => NAD+ + Diphosphate in the nucleus. Nicotinamide-nucleotide adenylyltransferase (EC 2.7.7.1, 2.7.7.18), encoded by Nmnat1.
- ATP + H+ + Nicotinate D-ribonucleotide => Deamino-NAD+ + Diphosphate in the nucleus. ATP:nicotinamide-nucleotide adenylyltransferase, nucleus (EC 2.7.7.1, 2.7.7.18), encoded by Nmnat1.
- ATP + H+ + Nicotinate D-ribonucleotide <=> Deamino-NAD+ + Diphosphate in the cytoplasm. Nicotinate-nucleotide adenylyltransferase (EC 2.7.7.1, 2.7.7.18), encoded by (Nmnat3) or (Nmnat2) or (Nmnat2).
- ATP + N-Ribosylnicotinamide => ADP + H+ + NMN in the cytoplasm. Ribosylnicotinamide kinase (EC 2.7.1.22), encoded by Nmrk1.
- ATP + H+ + NMN <=> NAD+ + Diphosphate in the cytoplasm. NMNATr, encoded by (Nmnat3) or (Nmnat2) or (Nmnat2).

Subsystem: NAD Metabolism